Glycerophospholipid metabolism in Klebsiella pneumoniae subsp. pneumoniae MGH 78578 (part 2 of 2)
Subsystem of KpSC_pan_metabolic_model_v2 (lazzarigioele/paper_gempipe), a genome-scale metabolic model of Klebsiella pneumoniae subsp. pneumoniae MGH 78578. It holds 255 reactions and 38 genes.
The model file names no subsystems; reactions are grouped by the subsystem or pathway that their identifiers have in BiGG, VMH, KEGG or MetaCyc, so a group may be only a fragment of its pathway.

reaction | equation | compartment | EC | gene rule | PMID
Lysophospholipase L2 (2-acylglycerophosphoethanolamine, n-C16:1) | 2-Acyl-sn-glycero-3-phosphoethanolamine (n-C16:1) + H2O -> Sn-Glycero-3-phosphoethanolamine + H+ + Hexadecenoate (n-C16:1) | cytosol | - | pldB [KPN_04321] | -
Lysophospholipase L2 (2-acylglycerophosphoethanolamine, n-C18:0) | 2-Acyl-sn-glycero-3-phosphoethanolamine (n-C18:0) + H2O -> Sn-Glycero-3-phosphoethanolamine + H+ + Octadecanoate (n-C18:0) | cytosol | 3.1.1.5 | pldB [KPN_04321] | -
Lysophospholipase L2 (2-acylglycerophosphoethanolamine, n-C18:1) | 2-Acyl-sn-glycero-3-phosphoethanolamine (n-C18:1) + H2O -> Sn-Glycero-3-phosphoethanolamine + H+ + Octadecenoate (n-C18:1) | cytosol | - | pldB [KPN_04321] | -
Lysophospholipase L2 (2-acylglycerophosphoglycerol, n-C12:0) | 2-Acyl-sn-glycero-3-phosphoglycerol (n-C12:0) + H2O -> Dodecanoate (n-C12:0) + Glycerophosphoglycerol + H+ | cytosol | - | pldB [KPN_04321] | -
Lysophospholipase L2 (2-acylglycerophosphoglycerol, n-C14:0) | 2-Acyl-sn-glycero-3-phosphoglycerol (n-C14:0) + H2O -> Glycerophosphoglycerol + H+ + Tetradecanoate (n-C14:0) | cytosol | - | pldB [KPN_04321] | -
Lysophospholipase L2 (2-acylglycerophosphoglycerol, n-C14:1) | 2-Acyl-sn-glycero-3-phosphoglycerol (n-C14:1) + H2O -> Glycerophosphoglycerol + H+ + Tetradecenoate (n-C14:1) | cytosol | - | pldB [KPN_04321] | -
Lysophospholipase L2 (2-acylglycerophosphoglycerol, n-C16:0) | 2-Acyl-sn-glycero-3-phosphoglycerol (n-C16:0) + H2O -> Glycerophosphoglycerol + H+ + Hexadecanoate (n-C16:0) | cytosol | - | pldB [KPN_04321] | -
Lysophospholipase L2 (2-acylglycerophosphoglycerol, n-C16:1) | 2-Acyl-sn-glycero-3-phosphoglycerol (n-C16:1) + H2O -> Glycerophosphoglycerol + H+ + Hexadecenoate (n-C16:1) | cytosol | - | pldB [KPN_04321] | -
Lysophospholipase L2 (2-acylglycerophosphoglycerol, n-C18:0) | 2-Acyl-sn-glycero-3-phosphoglycerol (n-C18:0) + H2O -> Glycerophosphoglycerol + H+ + Octadecanoate (n-C18:0) | cytosol | - | pldB [KPN_04321] | -
Lysophospholipase L2 (2-acylglycerophosphoglycerol, n-C18:1) | 2-Acyl-sn-glycero-3-phosphoglycerol (n-C18:1) + H2O -> Glycerophosphoglycerol + H+ + Octadecenoate (n-C18:1) | cytosol | - | pldB [KPN_04321] | -
Phosphatidylglycerol phosphate phosphatase (periplasm, n-C14:0) | H2O + Phosphatidylglycerophosphate (didodecanoyl, n-C12:0) -> Phosphatidylglycerol (didodecanoyl, n-C12:0) + Phosphate | periplasm | 3.1.3.27 | pgpA [KPN_00370] or pgpB [KPN_01274] or AUSMDU00003505_S35_L999_05087 or Klebsiella_pneumoniae_KSB1_6F_04889 or 16703_5_22_00715 or K_pneumoniae_AR_0125_05386 or KPN_02885 | -
Cardiolipin synthase (periplasmic, n-C12:0) | 2 Phosphatidylglycerol (didodecanoyl, n-C12:0) <-> Cardiolipin (tetradodecanoyl, n-C12:0) + Glycerol | periplasm | - | ybhO [KPN_00817] or cls [KPN_02190] or Klebsiella_variicola_KSB1_10B_05341 | -
Cardiolipin hydrolase (periplasm, n-C12:0) | Cardiolipin (tetradodecanoyl, n-C12:0) + H2O -> H+ + 1,2-didodecanoyl-sn-glycerol 3-phosphate + Phosphatidylglycerol (didodecanoyl, n-C12:0) | periplasm | - | - | -
Phosphatidate phosphatase (periplasmic, n-C12:0) | H2O + 1,2-didodecanoyl-sn-glycerol 3-phosphate -> 1,2-Diacyl-sn-glycerol (didodecanoyl, n-C12:0) + Phosphate | periplasm | - | pgpB [KPN_01274] | -
Phospholipase A1 (phosphatidate, n-C12:0) (periplasm) | H2O + 1,2-didodecanoyl-sn-glycerol 3-phosphate -> 2-dodecanoyl-sn-glycerol 3-phosphate + Dodecanoate (n-C12:0) | periplasm | 3.1.1.32 | pldA [KPN_04316] | -
Phospholipase A2 (phosphatidate, n-C12:0) (periplasm) | H2O + 1,2-didodecanoyl-sn-glycerol 3-phosphate -> 1-dodecanoyl-sn-glycerol 3-phosphate + Dodecanoate (n-C12:0) + H+ | periplasm | 3.1.1.4 | pldA [KPN_04316] | -
Lysophospholipase L1 (2-acylglycerophosphotidate, n-C12:0) (periplasm) | 1-dodecanoyl-sn-glycerol 3-phosphate + H2O -> Dodecanoate (n-C12:0) + Glycerol 3-phosphate + H+ | periplasm | 3.1.1.5 | tesA [KPN_00472] | -
Phospholipase A1 (phosphatidylglycerol, n-C12:0) (periplasm) | H2O + Phosphatidylglycerol (didodecanoyl, n-C12:0) -> 2-Acyl-sn-glycero-3-phosphoglycerol (n-C12:0) + Dodecanoate (n-C12:0) + H+ | periplasm | - | pldA [KPN_04316] | -
Phospholipase A2 (phosphatidylglycerol, n-C12:0) (periplasm) | H2O + Phosphatidylglycerol (didodecanoyl, n-C12:0) -> 1-Acyl-sn-glycero-3-phosphoglycerol (n-C12:0) + Dodecanoate (n-C12:0) + H+ | periplasm | - | pldA [KPN_04316] | -
Lysophospholipase L1 (2-acylglycerophosphoglycerol, n-C12:0) (periplasm) | 1-Acyl-sn-glycero-3-phosphoglycerol (n-C12:0) + H2O -> Dodecanoate (n-C12:0) + Glycerophosphoglycerol + H+ | periplasm | - | tesA [KPN_00472] | -
Glycerophosphodiester phosphodiesterase (Glycerophosphoglycerol) | Glycerophosphoglycerol + H2O -> Glycerol 3-phosphate + Glycerol + H+ | periplasm | 3.1.4.46 | glpQ [KPN_02645] | -
Cardiolipin synthase (periplasmic, n-C14:0) | 2 Phosphatidylglycerol (ditetradecanoyl, n-C14:0) <-> Cardiolipin (tetratetradecanoyl, n-C14:0) + Glycerol | periplasm | - | ybhO [KPN_00817] or cls [KPN_02190] or Klebsiella_variicola_KSB1_10B_05341 | -
Cardiolipin hydrolase (periplasm, n-C14:0) | Cardiolipin (tetratetradecanoyl, n-C14:0) + H2O -> H+ + 1,2-ditetradecanoyl-sn-glycerol 3-phosphate + Phosphatidylglycerol (ditetradecanoyl, n-C14:0) | periplasm | - | - | -
Phosphatidate phosphatase (periplasmic, n-C14:0) | H2O + 1,2-ditetradecanoyl-sn-glycerol 3-phosphate -> 1,2-Diacyl-sn-glycerol (ditetradecanoyl, n-C14:0) + Phosphate | periplasm | - | pgpB [KPN_01274] | -
Phospholipase A1 (phosphatidate, n-C14:0) (periplasm) | H2O + 1,2-ditetradecanoyl-sn-glycerol 3-phosphate -> 2-tetradecanoyl-sn-glycerol 3-phosphate + Tetradecanoate (n-C14:0) | periplasm | 3.1.1.32 | pldA [KPN_04316] | -
Phospholipase A2 (phosphatidate, n-C14:0) (periplasm) | H2O + 1,2-ditetradecanoyl-sn-glycerol 3-phosphate -> 1-tetradecanoyl-sn-glycerol 3-phosphate + H+ + Tetradecanoate (n-C14:0) | periplasm | 3.1.1.4 | pldA [KPN_04316] | -
Lysophospholipase L1 (2-acylglycerophosphotidate, n-C14:0) (periplasm) | 1-tetradecanoyl-sn-glycerol 3-phosphate + H2O -> Glycerol 3-phosphate + H+ + Tetradecanoate (n-C14:0) | periplasm | 3.1.1.5 | tesA [KPN_00472] | -
Phospholipase A1 (phosphatidylglycerol, n-C14:0) (periplasm) | H2O + Phosphatidylglycerol (ditetradecanoyl, n-C14:0) -> 2-Acyl-sn-glycero-3-phosphoglycerol (n-C14:0) + H+ + Tetradecanoate (n-C14:0) | periplasm | - | pldA [KPN_04316] | -
Phospholipase A2 (phosphatidylglycerol, n-C14:0) (periplasm) | H2O + Phosphatidylglycerol (ditetradecanoyl, n-C14:0) -> 1-Acyl-sn-glycero-3-phosphoglycerol (n-C14:0) + H+ + Tetradecanoate (n-C14:0) | periplasm | - | pldA [KPN_04316] | -
Lysophospholipase L1 (2-acylglycerophosphoglycerol, n-C14:0) (periplasm) | 1-Acyl-sn-glycero-3-phosphoglycerol (n-C14:0) + H2O -> Glycerophosphoglycerol + H+ + Tetradecanoate (n-C14:0) | periplasm | - | tesA [KPN_00472] | -
Cardiolipin synthase (periplasmic, n-C14:1) | 2 Phosphatidylglycerol (ditetradec-7-enoyl, n-C14:1) <-> Cardiolipin (tetratetradec-7-enoyl, n-C14:1) + Glycerol | periplasm | - | ybhO [KPN_00817] or cls [KPN_02190] or Klebsiella_variicola_KSB1_10B_05341 | -
Cardiolipin hydrolase (periplasm, n-C14:1) | Cardiolipin (tetratetradec-7-enoyl, n-C14:1) + H2O -> H+ + 1,2-ditetradec-7-enoyl-sn-glycerol 3-phosphate + Phosphatidylglycerol (ditetradec-7-enoyl, n-C14:1) | periplasm | - | - | -
Phosphatidate phosphatase (periplasmic, n-C14:1) | H2O + 1,2-ditetradec-7-enoyl-sn-glycerol 3-phosphate -> 1,2-Diacyl-sn-glycerol (ditetradec-7-enoyl, n-C14:1) + Phosphate | periplasm | - | pgpB [KPN_01274] | -
Phospholipase A1 (phosphatidate, n-C14:1) (periplasm) | H2O + 1,2-ditetradec-7-enoyl-sn-glycerol 3-phosphate -> 2-tetradec-7-enoyl-sn-glycerol 3-phosphate + Tetradecenoate (n-C14:1) | periplasm | 3.1.1.32 | pldA [KPN_04316] | -
Phospholipase A2 (phosphatidate, n-C14:1) (periplasm) | H2O + 1,2-ditetradec-7-enoyl-sn-glycerol 3-phosphate -> 1-tetradec-7-enoyl-sn-glycerol 3-phosphate + H+ + Tetradecenoate (n-C14:1) | periplasm | 3.1.1.4 | pldA [KPN_04316] | -
Lysophospholipase L1 (2-acylglycerophosphotidate, n-C14:1) (periplasm) | 1-tetradec-7-enoyl-sn-glycerol 3-phosphate + H2O -> Glycerol 3-phosphate + H+ + Tetradecenoate (n-C14:1) | periplasm | 3.1.1.5 | tesA [KPN_00472] | -
Phospholipase A1 (phosphatidylglycerol, n-C14:1) (periplasm) | H2O + Phosphatidylglycerol (ditetradec-7-enoyl, n-C14:1) -> 2-Acyl-sn-glycero-3-phosphoglycerol (n-C14:1) + H+ + Tetradecenoate (n-C14:1) | periplasm | - | pldA [KPN_04316] | -
Phospholipase A2 (phosphatidylglycerol, n-C14:1) (periplasm) | H2O + Phosphatidylglycerol (ditetradec-7-enoyl, n-C14:1) -> 1-Acyl-sn-glycero-3-phosphoglycerol (n-C14:1) + H+ + Tetradecenoate (n-C14:1) | periplasm | - | pldA [KPN_04316] | -
Lysophospholipase L1 (2-acylglycerophosphoglycerol, n-C14:1) (periplasm) | 1-Acyl-sn-glycero-3-phosphoglycerol (n-C14:1) + H2O -> Glycerophosphoglycerol + H+ + Tetradecenoate (n-C14:1) | periplasm | - | tesA [KPN_00472] | -
Cardiolipin synthase (periplasmic, n-C16:0) | 2 Phosphatidylglycerol (dihexadecanoyl, n-C16:0) <-> Cardiolipin (tetrahexadecanoyl, n-C16:0) + Glycerol | periplasm | - | ybhO [KPN_00817] or cls [KPN_02190] or Klebsiella_variicola_KSB1_10B_05341 | -
Cardiolipin hydrolase (periplasm, n-C16:0) | Cardiolipin (tetrahexadecanoyl, n-C16:0) + H2O -> H+ + 1,2-dihexadecanoyl-sn-glycerol 3-phosphate + Phosphatidylglycerol (dihexadecanoyl, n-C16:0) | periplasm | - | - | -
Phosphatidate phosphatase (periplasmic, n-C16:0) | H2O + 1,2-dihexadecanoyl-sn-glycerol 3-phosphate -> 1,2-Diacyl-sn-glycerol (dihexadecanoyl, n-C16:0) + Phosphate | periplasm | 3.1.3.4 | pgpB [KPN_01274] | -
Phospholipase A1 (phosphatidate, n-C16:0) (periplasm) | H2O + 1,2-dihexadecanoyl-sn-glycerol 3-phosphate -> 2-hexadecanoyl-sn-glycerol 3-phosphate + Hexadecanoate (n-C16:0) | periplasm | 3.1.1.32 | pldA [KPN_04316] | -
Phospholipase A2 (phosphatidate, n-C16:0) (periplasm) | H2O + 1,2-dihexadecanoyl-sn-glycerol 3-phosphate -> 1-hexadecanoyl-sn-glycerol 3-phosphate + H+ + Hexadecanoate (n-C16:0) | periplasm | 3.1.1.4 | pldA [KPN_04316] | -
Lysophospholipase L1 (2-acylglycerophosphotidate, n-C16:0) (periplasm) | 1-hexadecanoyl-sn-glycerol 3-phosphate + H2O -> Glycerol 3-phosphate + H+ + Hexadecanoate (n-C16:0) | periplasm | 3.1.1.5 | tesA [KPN_00472] | -
Apolipoprotein N-acyltransferase (phosphatidylglycerol, periplasm) | Applipoprotein + Phosphatidylglycerol (dihexadecanoyl, n-C16:0) -> 2-Acyl-sn-glycero-3-phosphoglycerol (n-C16:0) + Lipoprotein | periplasm | - | lpp [KPN_02134] and lnt [KPN_00682] | -
Phospholipase A1 (phosphatidylglycerol, n-C16:0) (periplasm) | H2O + Phosphatidylglycerol (dihexadecanoyl, n-C16:0) -> 2-Acyl-sn-glycero-3-phosphoglycerol (n-C16:0) + H+ + Hexadecanoate (n-C16:0) | periplasm | - | pldA [KPN_04316] | -
Phospholipase A2 (phosphatidylglycerol, n-C16:0) (periplasm) | H2O + Phosphatidylglycerol (dihexadecanoyl, n-C16:0) -> 1-Acyl-sn-glycero-3-phosphoglycerol (n-C16:0) + H+ + Hexadecanoate (n-C16:0) | periplasm | - | pldA [KPN_04316] | -
Lysophospholipase L1 (2-acylglycerophosphoglycerol, n-C16:0) (periplasm) | 1-Acyl-sn-glycero-3-phosphoglycerol (n-C16:0) + H2O -> Glycerophosphoglycerol + H+ + Hexadecanoate (n-C16:0) | periplasm | - | tesA [KPN_00472] | -
Cardiolipin synthase (periplasmic, n-C16:1) | 2 Phosphatidylglycerol (dihexadec-9-enoyl, n-C16:1) <-> Cardiolipin (tetrahexadec-9-enoyl, n-C16:1) + Glycerol | periplasm | - | ybhO [KPN_00817] or cls [KPN_02190] or Klebsiella_variicola_KSB1_10B_05341 | -
Cardiolipin hydrolase (periplasm, n-C16:1) | Cardiolipin (tetrahexadec-9-enoyl, n-C16:1) + H2O -> H+ + 1,2-dihexadec-9-enoyl-sn-glycerol 3-phosphate + Phosphatidylglycerol (dihexadec-9-enoyl, n-C16:1) | periplasm | - | - | -
Phosphatidate phosphatase (periplasmic, n-C16:1) | H2O + 1,2-dihexadec-9-enoyl-sn-glycerol 3-phosphate -> 1,2-Diacyl-sn-glycerol (dihexadec-9-enoyl, n-C16:1) + Phosphate | periplasm | - | pgpB [KPN_01274] | -
Phospholipase A1 (phosphatidate, n-C16:1) (periplasm) | H2O + 1,2-dihexadec-9-enoyl-sn-glycerol 3-phosphate -> 2-hexadec-9-enoyl-sn-glycerol 3-phosphate + Hexadecenoate (n-C16:1) | periplasm | - | pldA [KPN_04316] | -
Phospholipase A2 (phosphatidate, n-C16:1) (periplasm) | H2O + 1,2-dihexadec-9-enoyl-sn-glycerol 3-phosphate -> 1-hexadec-9-enoyl-sn-glycerol 3-phosphate + H+ + Hexadecenoate (n-C16:1) | periplasm | - | pldA [KPN_04316] | -
Lysophospholipase L1 (2-acylglycerophosphotidate, n-C16:1) (periplasm) | 1-hexadec-9-enoyl-sn-glycerol 3-phosphate + H2O -> Glycerol 3-phosphate + H+ + Hexadecenoate (n-C16:1) | periplasm | - | tesA [KPN_00472] | -
Phospholipase A1 (phosphatidylglycerol, n-C16:1) (periplasm) | H2O + Phosphatidylglycerol (dihexadec-9-enoyl, n-C16:1) -> 2-Acyl-sn-glycero-3-phosphoglycerol (n-C16:1) + H+ + Hexadecenoate (n-C16:1) | periplasm | - | pldA [KPN_04316] | -
Phospholipase A2 (phosphatidylglycerol, n-C16:1) (periplasm) | H2O + Phosphatidylglycerol (dihexadec-9-enoyl, n-C16:1) -> 1-Acyl-sn-glycero-3-phosphoglycerol (n-C16:1) + H+ + Hexadecenoate (n-C16:1) | periplasm | - | pldA [KPN_04316] | -
Lysophospholipase L1 (2-acylglycerophosphoglycerol, n-C16:1) (periplasm) | 1-Acyl-sn-glycero-3-phosphoglycerol (n-C16:1) + H2O -> Glycerophosphoglycerol + H+ + Hexadecenoate (n-C16:1) | periplasm | - | tesA [KPN_00472] | -
Cardiolipin synthase (periplasmic, n-C18:0) | 2 Phosphatidylglycerol (dioctadecanoyl, n-C18:0) <-> Cardiolipin (tetraoctadecanoyl, n-C18:0) + Glycerol | periplasm | - | ybhO [KPN_00817] or cls [KPN_02190] or Klebsiella_variicola_KSB1_10B_05341 | -
Cardiolipin hydrolase (periplasm, n-C18:0) | Cardiolipin (tetraoctadecanoyl, n-C18:0) + H2O -> H+ + 1,2-dioctadecanoyl-sn-glycerol 3-phosphate + Phosphatidylglycerol (dioctadecanoyl, n-C18:0) | periplasm | - | - | -
Phosphatidate phosphatase (periplasmic, n-C18:0) | H2O + 1,2-dioctadecanoyl-sn-glycerol 3-phosphate -> 1,2-Diacyl-sn-glycerol (dioctadecanoyl, n-C18:0) + Phosphate | periplasm | - | pgpB [KPN_01274] | -
Phospholipase A1 (phosphatidate, n-C18:0) (periplasm) | H2O + 1,2-dioctadecanoyl-sn-glycerol 3-phosphate -> 2-octadecanoyl-sn-glycerol 3-phosphate + Octadecanoate (n-C18:0) | periplasm | 3.1.1.32 | pldA [KPN_04316] | -
Phospholipase A2 (phosphatidate, n-C18:0) (periplasm) | H2O + 1,2-dioctadecanoyl-sn-glycerol 3-phosphate -> 1-octadecanoyl-sn-glycerol 3-phosphate + H+ + Octadecanoate (n-C18:0) | periplasm | 3.1.1.4 | pldA [KPN_04316] | -
Lysophospholipase L1 (2-acylglycerophosphotidate, n-C18:0) (periplasm) | 1-octadecanoyl-sn-glycerol 3-phosphate + H2O -> Glycerol 3-phosphate + H+ + Octadecanoate (n-C18:0) | periplasm | 3.1.1.5 | tesA [KPN_00472] | -
Phospholipase A1 (phosphatidylglycerol, n-C18:0) (periplasm) | H2O + Phosphatidylglycerol (dioctadecanoyl, n-C18:0) -> 2-Acyl-sn-glycero-3-phosphoglycerol (n-C18:0) + H+ + Octadecanoate (n-C18:0) | periplasm | - | pldA [KPN_04316] | -
Phospholipase A2 (phosphatidylglycerol, n-C18:0) (periplasm) | H2O + Phosphatidylglycerol (dioctadecanoyl, n-C18:0) -> 1-Acyl-sn-glycero-3-phosphoglycerol (n-C18:0) + H+ + Octadecanoate (n-C18:0) | periplasm | - | pldA [KPN_04316] | -
Lysophospholipase L1 (2-acylglycerophosphoglycerol, n-C18:0) (periplasm) | 1-Acyl-sn-glycero-3-phosphoglycerol (n-C18:0) + H2O -> Glycerophosphoglycerol + H+ + Octadecanoate (n-C18:0) | periplasm | - | tesA [KPN_00472] | -
Cardiolipin synthase (periplasmic, n-C18:1) | 2 Phosphatidylglycerol (dioctadec-11-enoyl, n-C18:1) <-> Cardiolipin (tetraoctadec-11-enoyl, n-C18:1) + Glycerol | periplasm | - | ybhO [KPN_00817] or cls [KPN_02190] or Klebsiella_variicola_KSB1_10B_05341 | -
Cardiolipin hydrolase (periplasm, n-C18:1) | Cardiolipin (tetraoctadec-11-enoyl, n-C18:1) + H2O -> H+ + 1,2-dioctadec-11-enoyl-sn-glycerol 3-phosphate + Phosphatidylglycerol (dioctadec-11-enoyl, n-C18:1) | periplasm | - | - | -
Phosphatidate phosphatase (periplasmic, n-C18:1) | H2O + 1,2-dioctadec-11-enoyl-sn-glycerol 3-phosphate -> 1,2-Diacyl-sn-glycerol (dioctadec-11-enoyl, n-C18:1) + Phosphate | periplasm | - | pgpB [KPN_01274] | -
Phospholipase A1 (phosphatidate, n-C18:1) (periplasm) | H2O + 1,2-dioctadec-11-enoyl-sn-glycerol 3-phosphate -> 2-octadec-11-enoyl-sn-glycerol 3-phosphate + Octadecenoate (n-C18:1) | periplasm | - | pldA [KPN_04316] | -
Phospholipase A2 (phosphatidate, n-C18:1) (periplasm) | H2O + 1,2-dioctadec-11-enoyl-sn-glycerol 3-phosphate -> 1-octadec-11-enoyl-sn-glycerol 3-phosphate + H+ + Octadecenoate (n-C18:1) | periplasm | - | pldA [KPN_04316] | -
Lysophospholipase L1 (2-acylglycerophosphotidate, n-C18:1) (periplasm) | 1-octadec-11-enoyl-sn-glycerol 3-phosphate + H2O -> Glycerol 3-phosphate + H+ + Octadecenoate (n-C18:1) | periplasm | - | tesA [KPN_00472] | -
Phospholipase A1 (phosphatidylglycerol, n-C18:1) (periplasm) | H2O + Phosphatidylglycerol (dioctadec-11-enoyl, n-C18:1) -> 2-Acyl-sn-glycero-3-phosphoglycerol (n-C18:1) + H+ + Octadecenoate (n-C18:1) | periplasm | - | pldA [KPN_04316] | -
Phospholipase A2 (phosphatidylglycerol, n-C18:1) (periplasm) | H2O + Phosphatidylglycerol (dioctadec-11-enoyl, n-C18:1) -> 1-Acyl-sn-glycero-3-phosphoglycerol (n-C18:1) + H+ + Octadecenoate (n-C18:1) | periplasm | - | pldA [KPN_04316] | -
Lysophospholipase L1 (2-acylglycerophosphoglycerol, n-C18:1) (periplasm) | 1-Acyl-sn-glycero-3-phosphoglycerol (n-C18:1) + H2O -> Glycerophosphoglycerol + H+ + Octadecenoate (n-C18:1) | periplasm | - | tesA [KPN_00472] | -
Phosphatidylglycerol phosphate phosphatase (periplasm, n-C14:0) | H2O + Phosphatidylglycerophosphate (ditetradecanoyl, n-C14:0) -> Phosphatidylglycerol (ditetradecanoyl, n-C14:0) + Phosphate | periplasm | - | pgpA [KPN_00370] or pgpB [KPN_01274] or AUSMDU00003505_S35_L999_05087 or Klebsiella_pneumoniae_KSB1_6F_04889 or 16703_5_22_00715 or K_pneumoniae_AR_0125_05386 or KPN_02885 | -
Phosphatidylglycerol phosphate phosphatase (periplasm, n-C14:1) | H2O + Phosphatidylglycerophosphate (ditetradec-7-enoyl, n-C14:1) -> Phosphatidylglycerol (ditetradec-7-enoyl, n-C14:1) + Phosphate | periplasm | - | pgpA [KPN_00370] or pgpB [KPN_01274] or AUSMDU00003505_S35_L999_05087 or Klebsiella_pneumoniae_KSB1_6F_04889 or 16703_5_22_00715 or K_pneumoniae_AR_0125_05386 or KPN_02885 | -
Phosphatidylglycerol phosphate phosphatase (periplasm, n-C16:0) | H2O + Phosphatidylglycerophosphate (dihexadecanoyl, n-C16:0) -> Phosphatidylglycerol (dihexadecanoyl, n-C16:0) + Phosphate | periplasm | 3.1.3.27 | pgpA [KPN_00370] or pgpB [KPN_01274] or AUSMDU00003505_S35_L999_05087 or Klebsiella_pneumoniae_KSB1_6F_04889 or 16703_5_22_00715 or K_pneumoniae_AR_0125_05386 or KPN_02885 | -
Phosphatidylglycerol phosphate phosphatase (periplasm, n-C16:1) | H2O + Phosphatidylglycerophosphate (dihexadec-9-enoyl, n-C16:1) -> Phosphatidylglycerol (dihexadec-9-enoyl, n-C16:1) + Phosphate | periplasm | 3.1.3.27 | pgpA [KPN_00370] or pgpB [KPN_01274] or AUSMDU00003505_S35_L999_05087 or Klebsiella_pneumoniae_KSB1_6F_04889 or 16703_5_22_00715 or K_pneumoniae_AR_0125_05386 or KPN_02885 | -
Phosphatidylglycerol phosphate phosphatase (periplasm, n-C18:0) | H2O + Phosphatidylglycerophosphate (dioctadecanoyl, n-C18:0) -> Phosphatidylglycerol (dioctadecanoyl, n-C18:0) + Phosphate | periplasm | 3.1.3.27 | pgpA [KPN_00370] or pgpB [KPN_01274] or AUSMDU00003505_S35_L999_05087 or Klebsiella_pneumoniae_KSB1_6F_04889 or 16703_5_22_00715 or K_pneumoniae_AR_0125_05386 or KPN_02885 | -
Phosphatidylglycerol phosphate phosphatase (periplasm, n-C18:1) | H2O + Phosphatidylglycerophosphate (dioctadec-11-enoyl, n-C18:1) -> Phosphatidylglycerol (dioctadec-11-enoyl, n-C18:1) + Phosphate | periplasm | 3.1.3.27 | pgpA [KPN_00370] or pgpB [KPN_01274] or AUSMDU00003505_S35_L999_05087 or Klebsiella_pneumoniae_KSB1_6F_04889 or 16703_5_22_00715 or K_pneumoniae_AR_0125_05386 or KPN_02885 | -
Phospholipase A1 (phosphatidylethanolamine, n-C12:0) (periplasm) | H2O + Phosphatidylethanolamine (didodecanoyl, n-C12:0) -> 2-Acyl-sn-glycero-3-phosphoethanolamine (n-C12:0) + Dodecanoate (n-C12:0) + H+ | periplasm | - | pldA [KPN_04316] | -
Phospholipase A1 (phosphatidylethanolamine, n-C14:0) (periplasm) | H2O + Phosphatidylethanolamine (ditetradecanoyl, n-C14:0) -> 2-Acyl-sn-glycero-3-phosphoethanolamine (n-C14:0) + H+ + Tetradecanoate (n-C14:0) | periplasm | - | pldA [KPN_04316] | -
Phospholipase A1 (phosphatidylethanolamine, n-C14:1) (periplasm) | H2O + Phosphatidylethanolamine (ditetradec-7-enoyl, n-C14:1) -> 2-Acyl-sn-glycero-3-phosphoethanolamine (n-C14:1) + H+ + Tetradecenoate (n-C14:1) | periplasm | - | pldA [KPN_04316] | -
Phospholipase A1 (phosphatidylethanolamine, n-C16:0) (periplasm) | H2O + Phosphatidylethanolamine (dihexadecanoyl, n-C16:0) -> 2-Acyl-sn-glycero-3-phosphoethanolamine (n-C16:0) + H+ + Hexadecanoate (n-C16:0) | periplasm | 3.1.1.32 | pldA [KPN_04316] | -
Phospholipase A1 (phosphatidylethanolamine, n-C16:1) (periplasm) | H2O + Phosphatidylethanolamine (dihexadec-9enoyl, n-C16:1) -> 2-Acyl-sn-glycero-3-phosphoethanolamine (n-C16:1) + H+ + Hexadecenoate (n-C16:1) | periplasm | - | pldA [KPN_04316] | -
Phospholipase A1 (phosphatidylethanolamine, n-C18:0) (periplasm) | H2O + Phosphatidylethanolamine (dioctadecanoyl, n-C18:0) -> 2-Acyl-sn-glycero-3-phosphoethanolamine (n-C18:0) + H+ + Octadecanoate (n-C18:0) | periplasm | 3.1.1.32 | pldA [KPN_04316] | -
Phospholipase A1 (phosphatidylethanolamine, n-C18:1) (periplasm) | H2O + Phosphatidylethanolamine (dioctadec-11-enoyl, n-C18:1) -> 2-Acyl-sn-glycero-3-phosphoethanolamine (n-C18:1) + H+ + Octadecenoate (n-C18:1) | periplasm | - | pldA [KPN_04316] | -
Phospholipase A2 (phosphatidylethanolamine, n-C12:0) (periplasm) | H2O + Phosphatidylethanolamine (didodecanoyl, n-C12:0) -> 1-Acyl-sn-glycero-3-phosphoethanolamine (n-C12:0) + Dodecanoate (n-C12:0) + H+ | periplasm | - | pldA [KPN_04316] | -
Lysophospholipase L1 (2-acylglycerophosphoethanolamine, n-C12:0) (periplasm) | 1-Acyl-sn-glycero-3-phosphoethanolamine (n-C12:0) + H2O -> Dodecanoate (n-C12:0) + Sn-Glycero-3-phosphoethanolamine + H+ | periplasm | - | tesA [KPN_00472] | -
Glycerophosphodiester phosphodiesterase (Glycerophosphoethanolamine) | Sn-Glycero-3-phosphoethanolamine + H2O -> Ethanolamine + Glycerol 3-phosphate + H+ | periplasm | 3.1.4.46, 3.1.4.2 | glpQ [KPN_02645] or ugpQ [KPN_03809] or KPN_00246 | -
Phospholipase A2 (phosphatidylethanolamine, n-C14:0) (periplasm) | H2O + Phosphatidylethanolamine (ditetradecanoyl, n-C14:0) -> 1-Acyl-sn-glycero-3-phosphoethanolamine (n-C14:0) + H+ + Tetradecanoate (n-C14:0) | periplasm | - | pldA [KPN_04316] | -
Lysophospholipase L1 (2-acylglycerophosphoethanolamine, n-C14:0) (periplasm) | 1-Acyl-sn-glycero-3-phosphoethanolamine (n-C14:0) + H2O -> Sn-Glycero-3-phosphoethanolamine + H+ + Tetradecanoate (n-C14:0) | periplasm | - | tesA [KPN_00472] | -
Phospholipase A2 (phosphatidylethanolamine, n-C14:1) (periplasm) | H2O + Phosphatidylethanolamine (ditetradec-7-enoyl, n-C14:1) -> 1-Acyl-sn-glycero-3-phosphoethanolamine (n-C14:1) + H+ + Tetradecenoate (n-C14:1) | periplasm | - | pldA [KPN_04316] | -
Lysophospholipase L1 (2-acylglycerophosphoethanolamine, n-C14:1) (periplasm) | 1-Acyl-sn-glycero-3-phosphoethanolamine (n-C14:1) + H2O -> Sn-Glycero-3-phosphoethanolamine + H+ + Tetradecenoate (n-C14:1) | periplasm | - | tesA [KPN_00472] | -
Phospholipase A2 (phosphatidylethanolamine, n-C16:0) (periplasm) | H2O + Phosphatidylethanolamine (dihexadecanoyl, n-C16:0) -> 1-Acyl-sn-glycero-3-phosphoethanolamine (n-C16:0) + H+ + Hexadecanoate (n-C16:0) | periplasm | - | pldA [KPN_04316] | -
Lysophospholipase L1 (2-acylglycerophosphoethanolamine, n-C16:0) (periplasm) | 1-Acyl-sn-glycero-3-phosphoethanolamine (n-C16:0) + H2O -> Sn-Glycero-3-phosphoethanolamine + H+ + Hexadecanoate (n-C16:0) | periplasm | - | tesA [KPN_00472] | -
Phospholipase A2 (phosphatidylethanolamine, n-C16:1) (periplasm) | H2O + Phosphatidylethanolamine (dihexadec-9enoyl, n-C16:1) -> 1-Acyl-sn-glycero-3-phosphoethanolamine (n-C16:1) + H+ + Hexadecenoate (n-C16:1) | periplasm | - | pldA [KPN_04316] | -
Lysophospholipase L1 (2-acylglycerophosphoethanolamine, n-C16:1) (periplasm) | 1-Acyl-sn-glycero-3-phosphoethanolamine (n-C16:1) + H2O -> Sn-Glycero-3-phosphoethanolamine + H+ + Hexadecenoate (n-C16:1) | periplasm | - | tesA [KPN_00472] | -
Phospholipase A2 (phosphatidylethanolamine, n-C18:0) (periplasm) | H2O + Phosphatidylethanolamine (dioctadecanoyl, n-C18:0) -> 1-Acyl-sn-glycero-3-phosphoethanolamine (n-C18:0) + H+ + Octadecanoate (n-C18:0) | periplasm | - | pldA [KPN_04316] | -
Lysophospholipase L1 (2-acylglycerophosphoethanolamine, n-C18:0) (periplasm) | 1-Acyl-sn-glycero-3-phosphoethanolamine (n-C18:0) + H2O -> Sn-Glycero-3-phosphoethanolamine + H+ + Octadecanoate (n-C18:0) | periplasm | - | tesA [KPN_00472] | -
Phospholipase A2 (phosphatidylethanolamine, n-C18:1) (periplasm) | H2O + Phosphatidylethanolamine (dioctadec-11-enoyl, n-C18:1) -> 1-Acyl-sn-glycero-3-phosphoethanolamine (n-C18:1) + H+ + Octadecenoate (n-C18:1) | periplasm | - | pldA [KPN_04316] | -
Lysophospholipase L1 (2-acylglycerophosphoethanolamine, n-C18:1) (periplasm) | 1-Acyl-sn-glycero-3-phosphoethanolamine (n-C18:1) + H2O -> Sn-Glycero-3-phosphoethanolamine + H+ + Octadecenoate (n-C18:1) | periplasm | - | tesA [KPN_00472] | -
Acyl-(acyl carrier protein):phosphate acyltransferase (C12:0) | Dodecanoyl-ACP (n-C12:0ACP) + H+ + Phosphate -> Acyl carrier protein + Dodecanoly-phosphate (n-C12:0) | cytosol | - | acpP [KPN_01092] and KPN_01088 | -
Acylphosphatase (C12:0) | Dodecanoly-phosphate (n-C12:0) + H2O -> Dodecanoate (n-C12:0) + 2 H+ + Phosphate | cytosol | - | KPN_01004 | -
Acyl-(acyl carrier protein):phosphate acyltransferase (C14:0) | H+ + Myristoyl-ACP (n-C14:0ACP) + Phosphate -> Acyl carrier protein + Tetradecanoyl-phosphate (n-C14:0) | cytosol | - | acpP [KPN_01092] and KPN_01088 | -
Acylphosphatase (C14:0) | H2O + Tetradecanoyl-phosphate (n-C14:0) -> 2 H+ + Phosphate + Tetradecanoate (n-C14:0) | cytosol | - | KPN_01004 | -
Acyl-(acyl carrier protein):phosphate acyltransferase (C14:1) | H+ + Phosphate + Cis-tetradec-7-enoyl-[acyl-carrier protein] (n-C14:1) -> Acyl carrier protein + Tetradecanoyl-phosphate (n-C14:1) | cytosol | - | acpP [KPN_01092] and KPN_01088 | -
Acyl-(acyl carrier protein):phosphate acyltransferase (C16:0) | H+ + Palmitoyl-ACP (n-C16:0ACP) + Phosphate -> Acyl carrier protein + Hexadecanoyl-phosphate (n-C16:0) | cytosol | - | acpP [KPN_01092] and KPN_01088 | -
Acylphosphatase (C16:0) | H2O + Hexadecanoyl-phosphate (n-C16:0) -> 2 H+ + Hexadecanoate (n-C16:0) + Phosphate | cytosol | - | KPN_01004 | -
Acyl-(acyl carrier protein):phosphate acyltransferase (C16:1) | H+ + Cis-hexadec-9-enoyl-[acyl-carrier protein] (n-C16:1) + Phosphate -> Acyl carrier protein + Hexadecanoyl-phosphate (n-C16:1) | cytosol | - | acpP [KPN_01092] and KPN_01088 | -
Acylphosphatase (C16:1) | H2O + Hexadecanoyl-phosphate (n-C16:1) -> 2 H+ + Hexadecenoate (n-C16:1) + Phosphate | cytosol | - | KPN_01004 | -
Acylphosphatase (C16:1) | H2O + Hexadecanoyl-phosphate (n-C16:1) -> 2 H+ + Hexadecenoate (n-C16:1) + Phosphate | cytosol | - | KPN_01004 | -
Acyl-(acyl carrier protein):phosphate acyltransferase (C18:0) | H+ + Octadecanoyl-ACP (n-C18:0ACP) + Phosphate -> Acyl carrier protein + Octadecanoyl-phosphate (n-C18:0) | cytosol | - | acpP [KPN_01092] and KPN_01088 | -
Acylphosphatase (C18:0) | H2O + Octadecanoyl-phosphate (n-C18:0) -> 2 H+ + Octadecanoate (n-C18:0) + Phosphate | cytosol | - | KPN_01004 | -
Acyl-(acyl carrier protein):phosphate acyltransferase (C18:1) | H+ + Cis-octadec-11-enoyl-[acyl-carrier protein] (n-C18:1) + Phosphate -> Acyl carrier protein + Octadecanoyl-phosphate (n-C18:1) | cytosol | - | acpP [KPN_01092] and KPN_01088 | -
Acylphosphatase (C18:1) | H2O + Octadecanoyl-phosphate (n-C18:1) -> 2 H+ + Octadecenoate (n-C18:1) + Phosphate | cytosol | - | KPN_01004 | -
Phospholipase D1 (phosphatidylethanolamine, n-C12:0) (periplasm) | H2O + Phosphatidylethanolamine (didodecanoyl, n-C12:0) -> Ethanolamine + H+ + 1,2-didodecanoyl-sn-glycerol 3-phosphate | periplasm | - | K_variicola_variicola_F2R9T_01966 or K_variicola_variicola_F2R9T_01968 | -
Phospholipase D1 (phosphatidylethanolamine, n-C14:0) (periplasm) | H2O + Phosphatidylethanolamine (ditetradecanoyl, n-C14:0) -> Ethanolamine + H+ + 1,2-ditetradecanoyl-sn-glycerol 3-phosphate | periplasm | - | K_variicola_variicola_F2R9T_01966 or K_variicola_variicola_F2R9T_01968 | -
Phospholipase D1 (phosphatidylethanolamine, n-C14:1) (periplasm) | H2O + Phosphatidylethanolamine (ditetradec-7-enoyl, n-C14:1) -> Ethanolamine + H+ + 1,2-ditetradec-7-enoyl-sn-glycerol 3-phosphate | periplasm | - | K_variicola_variicola_F2R9T_01966 or K_variicola_variicola_F2R9T_01968 | -
Phospholipase D1 (phosphatidylethanolamine, n-C16:0) (periplasm) | H2O + Phosphatidylethanolamine (dihexadecanoyl, n-C16:0) -> Ethanolamine + H+ + 1,2-dihexadecanoyl-sn-glycerol 3-phosphate | periplasm | - | K_variicola_variicola_F2R9T_01966 or K_variicola_variicola_F2R9T_01968 | -
Phospholipase D1 (phosphatidylethanolamine, n-C16:1) (periplasm) | H2O + Phosphatidylethanolamine (dihexadec-9enoyl, n-C16:1) -> Ethanolamine + H+ + 1,2-dihexadec-9-enoyl-sn-glycerol 3-phosphate | periplasm | - | K_variicola_variicola_F2R9T_01966 or K_variicola_variicola_F2R9T_01968 | -
Phospholipase D1 (phosphatidylethanolamine, n-C18:0) (periplasm) | H2O + Phosphatidylethanolamine (dioctadecanoyl, n-C18:0) -> Ethanolamine + H+ + 1,2-dioctadecanoyl-sn-glycerol 3-phosphate | periplasm | - | K_variicola_variicola_F2R9T_01966 or K_variicola_variicola_F2R9T_01968 | -
Phospholipase D1 (phosphatidylethanolamine, n-C18:1) (periplasm) | H2O + Phosphatidylethanolamine (dioctadec-11-enoyl, n-C18:1) -> Ethanolamine + H+ + 1,2-dioctadec-11-enoyl-sn-glycerol 3-phosphate | periplasm | - | K_variicola_variicola_F2R9T_01966 or K_variicola_variicola_F2R9T_01968 | -